One subsystem of AGORA2 Helicobacter pylori GAM120Ai, a genome-scale metabolic model of Helicobacter pylori GAM120Ai, version 2.01: 10 reactions and 12 genes.
Reactions are grouped by the subsystem they have in other AGORA2 strains.

1. 3-deoxy-D-arabino-heptulosonate 7-phosphate synthetase, EC 4.1.2.15
   D-Erythrose 4-phosphate + H2O + Phosphoenolpyruvate => 2-Dehydro-3-deoxy-D-arabino-heptonate 7-phosphate + phosphate  (cytoplasm)
   Genes: HMPREF1401_RS07970 and unknown genes

2. 3-dehydroquinate synthase, EC 4.2.3.4
   2-Dehydro-3-deoxy-D-arabino-heptonate 7-phosphate => 3-Dehydroquinate + phosphate  (cytoplasm)
   Genes: HMPREF1401_RS03120 or WP_001937755.1

3. 3-dehydroquinate dehydratase, irreversible, EC 4.2.1.10
   3-Dehydroquinate => 3-Dehydroshikimate + H2O  (cytoplasm)
   Genes: HMPREF1401_RS06910 or WP_000699286.1

4. shikimate dehydrogenase, EC 1.1.1.25
   3-Dehydroshikimate + H+ + NADPH <=> NADP+ + Shikimate  (cytoplasm)
   Genes: HMPREF1401_RS03765 or WP_000769610.1

5. shikimate kinase, EC 2.7.1.71
   ATP + Shikimate => ADP + H+ + Shikimate 5-phosphate  (cytoplasm)
   Genes: 1159029.3.580_1.peg

6. 3-phosphoshikimate 1-carboxyvinyltransferase, EC 2.5.1.19
   Phosphoenolpyruvate + Shikimate 5-phosphate <=> 5-O-(1-Carboxyvinyl)-3-phosphoshikimate + phosphate  (cytoplasm)
   Genes: 1159029.3.105_6.peg

7. chorismate synthase, EC 4.2.3.5
   5-O-(1-Carboxyvinyl)-3-phosphoshikimate => chorismate + phosphate  (cytoplasm)
   Genes: 1159029.3.886_9.peg

8. chorismate mutase, EC 5.4.99.5
   chorismate => Prephenate  (cytoplasm)
   Genes: 1159029.3.1074_10.peg

9. L-arogenate:2-oxoglutarate aminotransferase, EC 2.6.1.57
   L-Arogenate + Oxaloacetate <=> L-aspartate + Prephenate  (cytoplasm)
   Genes: 1159029.3.897_21.peg

10. Phenylalanine Transaminase, EC 2.6.1.1, 2.6.1.42, 2.6.1.5, 2.6.1.57, 2.6.1.58, 2.6.1.9
   2-Oxoglutarate + L-phenylalanine <=> L-glutamate + keto-phenylpyruvate  (cytoplasm)
   Genes: 1159029.3.897_21.peg

Subsystem: Phenylalanine metabolism